iEC1364_W_p_coumarate (ivanmm25/FLYCOP_tools): Anaplerotic Reactions
Organism: an organism or community that the file does not name
8 reactions and 10 genes.
The model file names no subsystems; reactions are grouped by the subsystem or pathway that their identifiers have in BiGG, VMH, KEGG or MetaCyc, so a group may be only a fragment of its pathway.

1. Isocitrate lyase, EC 4.1.3.1
   Isocitrate -> Succinate + Glyoxylate  (cytosol)
   Genes: ECW_m4374

2. Malate synthase, EC 2.3.3.9
   H2O + Acetyl-CoA + Glyoxylate -> H+ + CoA + L-Malate  (cytosol)
   Genes: ECW_m4373 or ECW_m3242

3. Malic enzyme (NAD), EC 1.1.1.38, 1.1.1.39
   NAD+ + L-Malate -> NADH + CO2 + Pyruvate  (cytosol)
   Genes: ECW_m1607

4. Malic enzyme (NADP), EC 1.1.1.40
   NADP+ + L-Malate -> NADPH + CO2 + Pyruvate  (cytosol)
   Genes: ECW_m2682

5. Inorganic diphosphatase, EC 3.6.1.1
   H2O + Diphosphate -> 2 Phosphate + H+  (cytosol)
   Genes: ECW_m2950 or ECW_m4588 or ECW_m2725

6. Inorganic triphosphatase, EC 3.6.1.25
   H2O + Inorganic triphosphate -> Phosphate + H+ + Diphosphate  (cytosol)
   Genes: ECW_m2725 or ECW_m2950

7. Phosphoenolpyruvate carboxylase, EC 4.1.1.31
   H2O + CO2 + Phosphoenolpyruvate -> Phosphate + H+ + Oxaloacetate  (cytosol)
   Genes: ECW_m4312

8. Phosphoenolpyruvate carboxykinase, EC 4.1.1.49
   ATP + Oxaloacetate -> ADP + CO2 + Phosphoenolpyruvate  (cytosol)
   Genes: ECW_m3658